SRR22360836_bin.7 (ParkinsonLab/Chicken_microbiome): L-tryptophan degradation V (side chain pathway)
Organism: an organism or community that the file does not name
30 reactions and 2 genes.

- H2O + NAD + Acetaldehyde => 2 H+ + NADH + Acetate in the cytosol. Acetaldehyde:NAD+ oxidoreductase (EC 1.2.1.5), encoded by k141_30566_2932_1442.
- H2O + NADP + Acetaldehyde => 2 H+ + NADPH + Acetate in the cytosol. Acetaldehyde:NADP+ oxidoreductase (EC 1.2.1.5), encoded by k141_30566_2932_1442.
- 2 H+ + NADH + beta-Alanine <=> H2O + NAD + 3-Aminopropanal in the cytosol. 3-aminopropanal:NAD+ oxidoreductase (EC 1.2.1.5), encoded by k141_30566_2932_1442.
- NAD + Glycerol <=> H+ + NADH + D-Glyceraldehyde in the cytosol. Glycerol:NAD+ oxidoreductase (EC 1.1.1.21, 1.1.1.139), encoded by k141_90174_8329_7514.
- H2O + NAD + alpha-Tolualdehyde <=> H+ + NADH + PACT in the cytosol. Phenylacetaldehyde:NAD+ oxidoreductase (EC 1.2.1.5), encoded by k141_30566_2932_1442.
- H2O + NADP + alpha-Tolualdehyde <=> H+ + NADPH + PACT in the cytosol. Aldehyde:NADP+ oxidoreductase (EC 1.2.1.5), encoded by k141_30566_2932_1442.
- H2O + NAD + 4-Hydroxyphenylacetaldehyde <=> 2 H+ + NADH + 4-Hydroxyphenylacetate in the cytosol. 4-Hydroxyphenylacetaldehyde:NAD+ oxidoreductase (EC 1.2.1.29), encoded by k141_30566_2932_1442.
- H2O + NADP + 4-Hydroxyphenylacetaldehyde <=> 2 H+ + NADPH + 4-Hydroxyphenylacetate in the cytosol. 4-Hydroxyphenylacetaldehyde:NADP+ oxidoreductase (EC 1.2.1.5), encoded by k141_30566_2932_1442.
- H2O + NAD + Protocatechuatealdehyde <=> 2 H+ + NADH + Homoprotocatechuate in the cytosol. 3,4-Dihydroxyphenylacetaldehyde:NAD+ oxidoreductase (EC 1.2.1.29), encoded by k141_30566_2932_1442.
- H2O + NADP + Protocatechuatealdehyde <=> 2 H+ + NADPH + Homoprotocatechuate in the cytosol. 3,4-Dihydroxyphenylacetaldehyde:NADP+ oxidoreductase (EC 1.2.1.5), encoded by k141_30566_2932_1442.
- H2O + NAD + 3,4-Dihydroxymandelaldehyde <=> 2 H+ + NADH + Dihydroxymandelic acid in the cytosol. 3,4-Dihydroxymandelaldehyde:NAD+ oxidoreductase (EC 1.2.1.5), encoded by k141_30566_2932_1442.
- H2O + NADP + 3,4-Dihydroxymandelaldehyde <=> 2 H+ + NADPH + Dihydroxymandelic acid in the cytosol. 3,4-Dihydroxymandelaldehyde:NADP+ oxidoreductase (EC 1.2.1.5), encoded by k141_30566_2932_1442.
- H2O + NAD + 3-Methoxy-4-hydroxyphenylacetaldehyde <=> 2 H+ + NADH + Homovanillate in the cytosol. 3-Methoxy-4-hydroxyphenylacetaldehyde:NAD+ oxidoreductase (EC 1.2.1.5), encoded by k141_30566_2932_1442.
- H2O + NADP + 3-Methoxy-4-hydroxyphenylacetaldehyde <=> 2 H+ + NADPH + Homovanillate in the cytosol. 3-Methoxy-4-hydroxyphenylacetaldehyde:NADP+ oxidoreductase (EC 1.2.1.5), encoded by k141_30566_2932_1442.
- H2O + NAD + 3-Methoxy-4-hydroxyphenylglycolaldehyde <=> 2 H+ + NADH + Vanillylmandelic acid in the cytosol. 3-Methoxy-4-hydroxyphenylglycolaldehyde:NAD+ oxidoreductase (EC 1.2.1.5), encoded by k141_30566_2932_1442.
- H2O + NADP + 3-Methoxy-4-hydroxyphenylglycolaldehyde <=> 2 H+ + NADPH + Vanillylmandelic acid in the cytosol. 3-Methoxy-4-hydroxyphenylglycolaldehyde:NADP+ oxidoreductase (EC 1.2.1.5), encoded by k141_30566_2932_1442.
- H2O + NAD + Methylimidazoleacetaldehyde <=> 2 H+ + NADH + Methylimidazoleacetate in the cytosol. 3-Methylimidazole acetaldehyde:NAD+ oxidoreductase (EC 1.2.1.5), encoded by k141_30566_2932_1442.
- NAD + Chloral hydrate => 2 H+ + NADH + Trichloroacetate in the cytosol. Chloral:NAD(P)+ oxidoreductase (EC 1.2.1.5), encoded by k141_30566_2932_1442.
- H2O + NAD + Butanal => 2 H+ + NADH + Butyrate in the cytosol. aldehyde dehydrogenase [NAD(P)+] (EC 1.2.1.5), encoded by k141_30566_2932_1442.
- H2O + NADP + Indoleacetaldehyde <=> 2 H+ + NADPH + Indoleacetate in the cytosol. aldehyde dehydrogenase (indole-3-acetaldehyde, NADP), mitochondrial (EC 1.2.1.5), encoded by k141_30566_2932_1442.
- H2O + NAD + Decanal <=> 2 H+ + NADH + Decanoate in the cytosol. aldehyde dehydrogenase [NAD(P)+] (EC 1.2.1.5), encoded by k141_30566_2932_1442.
- H2O + NAD + Dodecanal <=> 2 H+ + NADH + ddca in the cytosol. aldehyde dehydrogenase [NAD(P)+] (EC 1.2.1.5), encoded by k141_30566_2932_1442.
- H2O + NAD + tetradecanal <=> 2 H+ + NADH + Myristic acid in the cytosol. aldehyde dehydrogenase [NAD(P)+] (EC 1.2.1.5), encoded by k141_30566_2932_1442.
- H2O + NAD + pentanal <=> 2 H+ + NADH + Valerate in the cytosol. aldehyde dehydrogenase [NAD(P)+] (EC 1.2.1.5), encoded by k141_30566_2932_1442.
- H2O + NAD + hexanal <=> 2 H+ + NADH + Hexanoate in the cytosol. aldehyde dehydrogenase [NAD(P)+] (EC 1.2.1.5), encoded by k141_30566_2932_1442.
- H2O + NAD + Heptanal <=> 2 H+ + NADH + HPA in the cytosol. aldehyde dehydrogenase [NAD(P)+] (EC 1.2.1.5), encoded by k141_30566_2932_1442.
- H2O + NAD + nonanal <=> 2 H+ + NADH + Nonanoate in the cytosol. aldehyde dehydrogenase [NAD(P)+] (EC 1.2.1.5), encoded by k141_30566_2932_1442.
- H2O + NAD + Aldophosphamide <=> 2 H+ + NADH + Carboxyphosphamide in the cytosol. carboxyphosphamide:NAD+ oxidoreductase (EC 1.2.1.5), encoded by k141_30566_2932_1442.
- H2O + NADP + Aldophosphamide <=> 2 H+ + NADPH + Carboxyphosphamide in the cytosol. carboxyphosphamide:NADP+ oxidoreductase (EC 1.2.1.5), encoded by k141_30566_2932_1442.
- H2O + NAD + 3-Carbamoyl-2-phenylpropionaldehyde <=> 2 H+ + NADH + 3-Carbamoyl-2-phenylpropionic acid in the cytosol. 3-carbamoyl-2-phenylpropionaldehyde:NAD+ oxidoreductase (EC 1.2.1.5), encoded by k141_30566_2932_1442.

Genes: k141_30566_2932_1442, k141_90174_8329_7514